SRR9274983.asm1 (Gibbons-Lab/2021_microbiome_course_data): Iron uptake and metabolism
Organism: an organism or community that the file does not name
6 reactions and 3 genes.
The model file names no subsystems; reactions are grouped by the subsystem or pathway that their identifiers have in BiGG, VMH, KEGG or MetaCyc, so a group may be only a fragment of its pathway.

- ATP [cytosol] + Fe(III)dicitrate [periplasm] + H2O [cytosol] -> ADP [cytosol] + Fe(III)dicitrate [cytosol] + H+ [cytosol] + Phosphate [cytosol]. Iron transport from ferric dicitrate via ABC system  periplasm, encoded by k141_173_41 or k141_96_33.
- 2 Citrate + Iron (Fe3+) <-> Fe(III)dicitrate in the cytosol. Ferric dicitrate chelation, spontaneous (no gene).
- Ferrypyoverdine P putida KT2440 specific [extracellular space] + H+ [periplasm] -> Ferrypyoverdine P putida KT2440 specific [periplasm] + H+ [cytosol]. Ferrypioverdine  Pputida specific  Ton dependent transport, no gene assigned.
- 2 Ferrypyoverdine P putida KT2440 specific + Reduced pyrroloquinoline-quinone <-> 2 Fe2+ + 2 H+ + Pyrroloquinoline-quinone + 2 Pyoverdine P putida specific in the periplasm. Ferrypyoverdine  dissociation reduction  Pputida specific, no gene assigned.
- ATP [cytosol] + H2O [cytosol] + Pyoverdine P putida specific [periplasm] -> ADP [cytosol] + H+ [cytosol] + Phosphate [cytosol] + Pyoverdine P putida specific [extracellular space]. Pyoverdine export system, encoded by k141_81_37.
- Iron (Fe3+) + Pyoverdine P putida specific <-> Ferrypyoverdine P putida KT2440 specific in the extracellular space. Ferripyoverdine complex formation  P putida KT2440 specific, spontaneous (no gene).